Sulfur cycle - Planococcus rifietoensis
KEGG pathway prt01320
Organism: Planococcus rifietoensis (Prokaryotes > Bacteria > Bacilli > Planococcus)
Genes are placed on KEGG's reference pathway by orthology. The organism may not use every step.
Class: Pathway map

[Reactions]
  Hydrogen sulfide => L-Cysteine. O-Acetyl-L-serine + Hydrogen sulfide <=> L-Cysteine + Acetate (R00897, EC 2.5.1.47). Catalysed by cysteine synthase: AUC31_05700, AUC31_09950.

[Modules complete in this genome]
  Cysteine biosynthesis, serine => cysteine (M00021)
